A KEGG organism pathway
Organism: Oceanimonas pelagia (Prokaryotes > Bacteria > other Gammaproteobacteria > Oceanimonas) (part 2 of 9)
The steps and any description are KEGG's general ones. This genome's genes are matched to them by orthology.

Reaction sequence 5:
Step 11: 1-(5'-Phosphoribosyl)-5-formamido-4-imidazolecarboxamide <=> IMP. IMP + H2O <=> 1-(5'-Phosphoribosyl)-5-formamido-4-imidazolecarboxamide (R01127, EC 3.5.4.10). Catalysed by phosphoribosylaminoimidazolecarboxamide formyltransferase / IMP cyclohydrolase: purH.

Reaction sequence 6:
Step 1: Pyruvate <=> (S)-2-Acetolactate. (S)-2-Acetolactate + CO2 <=> 2 Pyruvate (R00226, EC 2.2.1.6). Catalysed by acetolactate synthase I/II/III large subunit: PU634_00885, ilvG (PU634_16010); acetolactate synthase I/III small subunit: ilvN (PU634_00890); acetolactate synthase II small subunit: ilvM (PU634_16015).
Step 2: (S)-2-Acetolactate <=> 3-Hydroxy-3-methyl-2-oxobutanoic acid (R05071, EC 1.1.1.86). Catalysed by ketol-acid reductoisomerase: ilvC (PU634_00115).
Step 3: 3-Hydroxy-3-methyl-2-oxobutanoic acid => (R)-2,3-Dihydroxy-3-methylbutanoate. (R)-2,3-Dihydroxy-3-methylbutanoate + NADP+ <=> 3-Hydroxy-3-methyl-2-oxobutanoic acid + NADPH + H+ (R04440, EC 1.1.1.86). Catalysed by ketol-acid reductoisomerase: ilvC.
- Alternative to steps 2-3: (S)-2-Acetolactate => (R)-2,3-Dihydroxy-3-methylbutanoate. (R)-2,3-Dihydroxy-3-methylbutanoate + NADP+ <=> (S)-2-Acetolactate + NADPH + H+ (R04439, EC 1.1.1.86). Catalysed by ketol-acid reductoisomerase: ilvC.
Step 4: (R)-2,3-Dihydroxy-3-methylbutanoate <=> 3-Methyl-2-oxobutanoic acid. (R)-2,3-Dihydroxy-3-methylbutanoate <=> 3-Methyl-2-oxobutanoic acid + H2O (R04441, EC 4.2.1.9). Catalysed by dihydroxy-acid dehydratase: ilvD (PU634_15575), ilvD (PU634_16025).
Step 5: 3-Methyl-2-oxobutanoic acid <=> L-Valine. L-Valine + 2-Oxoglutarate <=> 3-Methyl-2-oxobutanoic acid + L-Glutamate (R01214, EC 2.6.1.42). Catalysed by branched-chain amino acid aminotransferase: PU634_16020.
Step 6: New starting compound: 2-Oxobutanoate <=> (S)-2-Aceto-2-hydroxybutanoate. Pyruvate + 2-Oxobutanoate <=> (S)-2-Aceto-2-hydroxybutanoate + CO2 (R08648, EC 2.2.1.6). Catalysed by acetolactate synthase I/II/III large subunit: PU634_00885, ilvG; acetolactate synthase I/III small subunit: ilvN; acetolactate synthase II small subunit: ilvM.
Step 7: (S)-2-Aceto-2-hydroxybutanoate <=> (R)-3-Hydroxy-3-methyl-2-oxopentanoate (R05069, EC 1.1.1.86). Catalysed by ketol-acid reductoisomerase: ilvC.
Step 8: (R)-3-Hydroxy-3-methyl-2-oxopentanoate => (R)-2,3-Dihydroxy-3-methylpentanoate. (R)-2,3-Dihydroxy-3-methylpentanoate + NADP+ <=> (R)-3-Hydroxy-3-methyl-2-oxopentanoate + NADPH + H+ (R05068, EC 1.1.1.86). Catalysed by ketol-acid reductoisomerase: ilvC.
Step 9: (R)-2,3-Dihydroxy-3-methylpentanoate <=> (S)-3-Methyl-2-oxopentanoic acid. (R)-2,3-Dihydroxy-3-methylpentanoate <=> (S)-3-Methyl-2-oxopentanoic acid + H2O (R05070, EC 4.2.1.9). Catalysed by dihydroxy-acid dehydratase: ilvD.
Step 10: (S)-3-Methyl-2-oxopentanoic acid <=> L-Isoleucine. L-Isoleucine + 2-Oxoglutarate <=> (S)-3-Methyl-2-oxopentanoic acid + L-Glutamate (R02199, EC 2.6.1.42). Catalysed by branched-chain amino acid aminotransferase: PU634_16020.

Reaction sequence 7:
Step 1: L-Glutamate <=> L-Glutamyl-tRNA(Glu). tRNA(Glu) + L-Glutamate + ATP <=> L-Glutamyl-tRNA(Glu) + Diphosphate + AMP (R05578, EC 6.1.1.17). Catalysed by glutamyl-tRNA synthetase: gltX (PU634_12225).
Step 2: L-Glutamyl-tRNA(Glu) <=> (S)-4-Amino-5-oxopentanoate. L-Glutamyl-tRNA(Glu) + NADPH + H+ <=> (S)-4-Amino-5-oxopentanoate + tRNA(Glu) + NADP+ (R04109, EC 1.2.1.70). Catalysed by glutamyl-tRNA reductase: hemA (PU634_11295).
Step 3: (S)-4-Amino-5-oxopentanoate <=> 5-Aminolevulinate. 5-Aminolevulinate <=> (S)-4-Amino-5-oxopentanoate (R02272, EC 5.4.3.8). Catalysed by glutamate-1-semialdehyde 2,1-aminomutase: hemL (PU634_14170).
Step 4: 5-Aminolevulinate <=> Porphobilinogen. 2 5-Aminolevulinate <=> Porphobilinogen + 2 H2O (R00036, EC 4.2.1.24). Catalysed by porphobilinogen synthase: hemB (PU634_00070).
Step 5: Porphobilinogen <=> Hydroxymethylbilane. 4 Porphobilinogen + H2O <=> Hydroxymethylbilane + 4 Ammonia (R00084, EC 2.5.1.61). Catalysed by hydroxymethylbilane synthase: hemC (PU634_16060).
Step 6: Hydroxymethylbilane <=> Uroporphyrinogen III. Hydroxymethylbilane <=> Uroporphyrinogen III + H2O (R03165, EC 4.2.1.75). Catalysed by uroporphyrinogen-III synthase: PU634_16055.
Step 7: Uroporphyrinogen III <=> Coproporphyrinogen III. Uroporphyrinogen III <=> Coproporphyrinogen III + 4 CO2 (R03197, EC 4.1.1.37). Catalysed by uroporphyrinogen decarboxylase: hemE (PU634_12825).
Step 8: Coproporphyrinogen III <=> Protoporphyrinogen IX. Coproporphyrinogen III + Oxygen <=> Protoporphyrinogen IX + 2 CO2 + 2 H2O (R03220, EC 1.3.3.3). Catalysed by coproporphyrinogen III oxidase: hemF (PU634_00785). Alternatively: Coproporphyrinogen III + 2 S-Adenosyl-L-methionine <=> Protoporphyrinogen IX + 2 CO2 + 2 L-Methionine + 2 5'-Deoxyadenosine (R06895, EC 1.3.98.3). Catalysed by oxygen-independent coproporphyrinogen III oxidase: hemN (PU634_16245).
Step 9: Protoporphyrinogen IX <=> Protoporphyrin. Protoporphyrinogen IX + 3 Quinone <=> Protoporphyrin + 3 Hydroquinone (R09489, EC 1.3.5.3). Catalysed by menaquinone-dependent protoporphyrinogen oxidase: hemG (PU634_15500).
Step 10: Protoporphyrin <=> Heme. Protoporphyrin + Fe2+ <=> Heme + 2 H+ (R00310, EC 4.98.1.1). Catalysed by protoporphyrin/coproporphyrin ferrochelatase: hemH (PU634_08675).

Reaction sequence 8:
Step 1: 5-Phospho-alpha-D-ribose 1-diphosphate <=> 1-(5-Phospho-D-ribosyl)-ATP. 1-(5-Phospho-D-ribosyl)-ATP + Diphosphate <=> ATP + 5-Phospho-alpha-D-ribose 1-diphosphate (R01071, EC 2.4.2.17). Catalysed by ATP phosphoribosyltransferase: hisG (PU634_07475).
Step 2: 1-(5-Phospho-D-ribosyl)-ATP <=> Phosphoribosyl-AMP. 1-(5-Phospho-D-ribosyl)-ATP + H2O <=> Phosphoribosyl-AMP + Diphosphate (R04035, EC 3.6.1.31). Catalysed by phosphoribosyl-AMP cyclohydrolase / phosphoribosyl-ATP pyrophosphohydrolase: hisIE (PU634_07510).
Step 3: Phosphoribosyl-AMP <=> 5-(5-Phospho-D-ribosylaminoformimino)-1-(5-phosphoribosyl)-imidazole-4-carboxamide. Phosphoribosyl-AMP + H2O <=> 5-(5-Phospho-D-ribosylaminoformimino)-1-(5-phosphoribosyl)-imidazole-4-carboxamide (R04037, EC 3.5.4.19). Catalysed by phosphoribosyl-AMP cyclohydrolase / phosphoribosyl-ATP pyrophosphohydrolase: hisIE.
Step 4: 5-(5-Phospho-D-ribosylaminoformimino)-1-(5-phosphoribosyl)-imidazole-4-carboxamide <=> N-(5'-Phospho-D-1'-ribulosylformimino)-5-amino-1-(5''-phospho-D-ribosyl)-4-imidazolecarboxamide (R04640, EC 5.3.1.16). Catalysed by phosphoribosylformimino-5-aminoimidazole carboxamide ribotide isomerase: hisA (PU634_07500).
Step 5: N-(5'-Phospho-D-1'-ribulosylformimino)-5-amino-1-(5''-phospho-D-ribosyl)-4-imidazolecarboxamide <=> D-erythro-1-(Imidazol-4-yl)glycerol 3-phosphate. N-(5'-Phospho-D-1'-ribulosylformimino)-5-amino-1-(5''-phospho-D-ribosyl)-4-imidazolecarboxamide + L-Glutamine <=> D-erythro-1-(Imidazol-4-yl)glycerol 3-phosphate + 1-(5'-Phosphoribosyl)-5-amino-4-imidazolecarboxamide + L-Glutamate (R04558, EC 4.3.2.10). Catalysed by imidazole glycerol-phosphate synthase subunit HisF: hisF (PU634_07505); imidazole glycerol-phosphate synthase subunit HisH: hisH (PU634_07495).
Step 6: D-erythro-1-(Imidazol-4-yl)glycerol 3-phosphate <=> 3-(Imidazol-4-yl)-2-oxopropyl phosphate. D-erythro-1-(Imidazol-4-yl)glycerol 3-phosphate <=> 3-(Imidazol-4-yl)-2-oxopropyl phosphate + H2O (R03457, EC 4.2.1.19). Catalysed by imidazoleglycerol-phosphate dehydratase / histidinol-phosphatase: hisB (PU634_07490).
Step 7: 3-(Imidazol-4-yl)-2-oxopropyl phosphate <=> L-Histidinol phosphate. L-Histidinol phosphate + 2-Oxoglutarate <=> 3-(Imidazol-4-yl)-2-oxopropyl phosphate + L-Glutamate (R03243, EC 2.6.1.9). Catalysed by histidinol-phosphate aminotransferase: hisC (PU634_06190), hisC (PU634_07485).
Step 8: L-Histidinol phosphate <=> L-Histidinol. L-Histidinol phosphate + H2O <=> L-Histidinol + Orthophosphate (R03013, EC 3.1.3.15). Catalysed by imidazoleglycerol-phosphate dehydratase / histidinol-phosphatase: hisB.
Step 9: L-Histidinol <=> L-Histidinal. L-Histidinol + NAD+ <=> L-Histidinal + NADH + H+ (R03012, EC 1.1.1.23). Catalysed by histidinol dehydrogenase: hisD (PU634_07480).
Step 10: L-Histidinal <=> L-Histidine. L-Histidinal + H2O + NAD+ <=> L-Histidine + NADH + H+ (R01163, EC 1.1.1.23). Catalysed by histidinol dehydrogenase: hisD.

Reaction sequence 9:
Step 1: UDP-N-acetyl-alpha-D-glucosamine <=> UDP-3-O-(3-hydroxytetradecanoyl)-N-acetylglucosamine. (3R)-3-Hydroxytetradecanoyl-[acyl-carrier protein] + UDP-N-acetyl-alpha-D-glucosamine <=> Acyl-carrier protein + UDP-3-O-(3-hydroxytetradecanoyl)-N-acetylglucosamine (R04567, EC 2.3.1.129). Catalysed by UDP-N-acetylglucosamine acyltransferase: lpxA (PU634_10130).
Step 2: UDP-3-O-(3-hydroxytetradecanoyl)-N-acetylglucosamine <=> UDP-3-O-(3-hydroxytetradecanoyl)-D-glucosamine. UDP-3-O-(3-hydroxytetradecanoyl)-N-acetylglucosamine + H2O <=> UDP-3-O-(3-hydroxytetradecanoyl)-D-glucosamine + Acetate (R04587, EC 3.5.1.108). Catalysed by UDP-3-O-[3-hydroxymyristoyl] N-acetylglucosamine deacetylase: lpxC (PU634_13605).
Step 3: UDP-3-O-(3-hydroxytetradecanoyl)-D-glucosamine <=> UDP-2,3-bis(3-hydroxytetradecanoyl)glucosamine. UDP-3-O-(3-hydroxytetradecanoyl)-D-glucosamine + (3R)-3-Hydroxytetradecanoyl-[acyl-carrier protein] <=> UDP-2,3-bis(3-hydroxytetradecanoyl)glucosamine + Acyl-carrier protein (R04550, EC 2.3.1.191). Catalysed by UDP-3-O-[3-hydroxymyristoyl] glucosamine N-acyltransferase: lpxD (PU634_10140).
Step 4: UDP-2,3-bis(3-hydroxytetradecanoyl)glucosamine <=> Lipid X. UDP-2,3-bis(3-hydroxytetradecanoyl)glucosamine + H2O <=> UMP + Lipid X (R04549, EC 3.6.1.54). Catalysed by UDP-2,3-diacylglucosamine hydrolase: lpxH (PU634_04280).
Step 5: UDP-2,3-bis(3-hydroxytetradecanoyl)glucosamine + Lipid X <=> Lipid A disaccharide. UDP-2,3-bis(3-hydroxytetradecanoyl)glucosamine + Lipid X <=> UDP + Lipid A disaccharide (R04606, EC 2.4.1.182). Catalysed by lipid-A-disaccharide synthase: lpxB (PU634_10125).
Step 6: Lipid A disaccharide <=> 2,3,2'3'-Tetrakis(3-hydroxytetradecanoyl)-D-glucosaminyl-1,6-beta-D-glucosamine 1,4'-bisphosphate. ATP + Lipid A disaccharide <=> ADP + 2,3,2'3'-Tetrakis(3-hydroxytetradecanoyl)-D-glucosaminyl-1,6-beta-D-glucosamine 1,4'-bisphosphate (R04657, EC 2.7.1.130). Catalysed by tetraacyldisaccharide 4'-kinase: lpxK (PU634_08390).
Step 7: 2,3,2'3'-Tetrakis(3-hydroxytetradecanoyl)-D-glucosaminyl-1,6-beta-D-glucosamine 1,4'-bisphosphate <=> 3-Deoxy-D-manno-octulosonyl-lipid IV(A). 2,3,2'3'-Tetrakis(3-hydroxytetradecanoyl)-D-glucosaminyl-1,6-beta-D-glucosamine 1,4'-bisphosphate + CMP-3-deoxy-D-manno-octulosonate <=> 3-Deoxy-D-manno-octulosonyl-lipid IV(A) + CMP (R04658, EC 2.4.99.12). Catalysed by 3-deoxy-D-manno-octulosonic-acid transferase: waaA (PU634_14845).
Step 8: 3-Deoxy-D-manno-octulosonyl-lipid IV(A) <=> KDO2-lipid IVA. 3-Deoxy-D-manno-octulosonyl-lipid IV(A) + CMP-3-deoxy-D-manno-octulosonate <=> KDO2-lipid IVA + CMP (R05074, EC 2.4.99.13). Catalysed by 3-deoxy-D-manno-octulosonic-acid transferase: waaA.
Step 9: KDO2-lipid IVA <=> Lauroyl-KDO2-lipid IV(A). Dodecanoyl-[acyl-carrier protein] + KDO2-lipid IVA <=> Lauroyl-KDO2-lipid IV(A) + Acyl-carrier protein (R05146, EC 2.3.1.241). Catalysed by Kdo2-lipid IVA lauroyltransferase/acyltransferase: lpxL (PU634_01295).
Step 10: Lauroyl-KDO2-lipid IV(A) <=> KDO2-lipid A. Tetradecanoyl-[acp] + Lauroyl-KDO2-lipid IV(A) <=> KDO2-lipid A + Acyl-carrier protein (R05075, EC 2.3.1.243). Catalysed by lauroyl-Kdo2-lipid IVA myristoyltransferase: lpxM (PU634_08125).

Reaction sequence 10:
Step 1: L-Aspartate <=> 4-Phospho-L-aspartate. ATP + L-Aspartate <=> ADP + 4-Phospho-L-aspartate (R00480, EC 2.7.2.4). Catalysed by aspartate kinase: PU634_06030, lysC (PU634_09125); bifunctional aspartokinase / homoserine dehydrogenase 1: thrA (PU634_09965); bifunctional aspartokinase / homoserine dehydrogenase 2: metL (PU634_17010).
Step 2: 4-Phospho-L-aspartate <=> L-Aspartate 4-semialdehyde. L-Aspartate 4-semialdehyde + Orthophosphate + NADP+ <=> 4-Phospho-L-aspartate + NADPH + H+ (R02291, EC 1.2.1.11). Catalysed by aspartate-semialdehyde dehydrogenase: asd (PU634_02790).
Step 3: L-Aspartate 4-semialdehyde <=> (2S,4S)-4-Hydroxy-2,3,4,5-tetrahydrodipicolinate. L-Aspartate 4-semialdehyde + Pyruvate <=> (2S,4S)-4-Hydroxy-2,3,4,5-tetrahydrodipicolinate + H2O (R10147, EC 4.3.3.7). Catalysed by 4-hydroxy-tetrahydrodipicolinate synthase: PU634_04715, PU634_12115, dapA (PU634_13445).
Step 4: (2S,4S)-4-Hydroxy-2,3,4,5-tetrahydrodipicolinate <=> 2,3,4,5-Tetrahydrodipicolinate. 2,3,4,5-Tetrahydrodipicolinate + NAD+ + H2O <=> (2S,4S)-4-Hydroxy-2,3,4,5-tetrahydrodipicolinate + NADH + H+ (R04198, EC 1.17.1.8). Catalysed by 4-hydroxy-tetrahydrodipicolinate reductase: dapB (PU634_09435). Alternatively: 2,3,4,5-Tetrahydrodipicolinate + NADP+ + H2O <=> (2S,4S)-4-Hydroxy-2,3,4,5-tetrahydrodipicolinate + NADPH + H+ (R04199, EC 1.17.1.8). Catalysed by 4-hydroxy-tetrahydrodipicolinate reductase: dapB.
Step 5: 2,3,4,5-Tetrahydrodipicolinate <=> N-Succinyl-2-L-amino-6-oxoheptanedioate. Succinyl-CoA + 2,3,4,5-Tetrahydrodipicolinate + H2O <=> CoA + N-Succinyl-2-L-amino-6-oxoheptanedioate (R04365, EC 2.3.1.117). Catalysed by 2,3,4,5-tetrahydropyridine-2,6-dicarboxylate N-succinyltransferase: dapD (PU634_03535).
Step 6: N-Succinyl-2-L-amino-6-oxoheptanedioate <=> N-Succinyl-LL-2,6-diaminoheptanedioate. N-Succinyl-LL-2,6-diaminoheptanedioate + 2-Oxoglutarate <=> N-Succinyl-2-L-amino-6-oxoheptanedioate + L-Glutamate (R04475, EC 2.6.1.17). Catalysed by acetylornithine/N-succinyldiaminopimelate aminotransferase: PU634_02410.
Step 7: N-Succinyl-LL-2,6-diaminoheptanedioate <=> LL-2,6-Diaminoheptanedioate. N-Succinyl-LL-2,6-diaminoheptanedioate + H2O <=> Succinate + LL-2,6-Diaminoheptanedioate (R02734, EC 3.5.1.18). Catalysed by succinyl-diaminopimelate desuccinylase: dapE (PU634_05545).
Step 8: LL-2,6-Diaminoheptanedioate <=> meso-2,6-Diaminoheptanedioate (R02735, EC 5.1.1.7). Catalysed by diaminopimelate epimerase: dapF (PU634_16085).
Step 9: meso-2,6-Diaminoheptanedioate <=> L-Lysine. meso-2,6-Diaminoheptanedioate <=> L-Lysine + CO2 (R00451, EC 4.1.1.20). Catalysed by diaminopimelate decarboxylase: PU634_12755, lysA (PU634_16080).

Reaction sequence 11 (genes listed for only part of it):
Step 1: L-Aspartate <=> 4-Phospho-L-aspartate. Reaction R00480 (PU634_06030, lysC, thrA, metL), as in step 1 of reaction sequence 10.
Step 2: 4-Phospho-L-aspartate <=> L-Aspartate 4-semialdehyde. Reaction R02291 (asd), as in step 2 of reaction sequence 10.
Step 3: L-Aspartate 4-semialdehyde <=> L-Homoserine. L-Homoserine + NAD+ <=> L-Aspartate 4-semialdehyde + NADH + H+ (R01773, EC 1.1.1.3). Catalysed by bifunctional aspartokinase / homoserine dehydrogenase 1: thrA; bifunctional aspartokinase / homoserine dehydrogenase 2: metL. Alternatively: L-Homoserine + NADP+ <=> L-Aspartate 4-semialdehyde + NADPH + H+ (R01775, EC 1.1.1.3). Catalysed by bifunctional aspartokinase / homoserine dehydrogenase 1: thrA; bifunctional aspartokinase / homoserine dehydrogenase 2: metL.
Step 4: L-Homoserine <=> O-Succinyl-L-homoserine. Succinyl-CoA + L-Homoserine <=> CoA + O-Succinyl-L-homoserine (R01777, EC 2.3.1.46). Catalysed by homoserine O-succinyltransferase/O-acetyltransferase: metA (PU634_14010).
Step 5: O-Succinyl-L-homoserine <=> L-Cystathionine. O-Succinyl-L-homoserine + L-Cysteine <=> L-Cystathionine + Succinate (R03260, EC 2.5.1.48). Catalysed by cystathionine gamma-synthase: metB (PU634_17005).
Step 6: From the product of step 3: L-Homoserine <=> O-Phospho-L-homoserine. ATP + L-Homoserine <=> ADP + O-Phospho-L-homoserine (R01771, EC 2.7.1.39). Catalysed by homoserine kinase: thrB (PU634_09960).
Step 7: O-Phospho-L-homoserine <=> L-Cystathionine. Reaction R13363. No gene is listed for this step.
Step 8: L-Cystathionine <=> L-Homocysteine. L-Cystathionine + H2O <=> L-Homocysteine + Ammonia + Pyruvate (R01286, EC 4.4.1.13). Catalysed by cysteine-S-conjugate beta-lyase: PU634_06345.
Step 9: L-Homocysteine <=> L-Methionine. 5-Methyltetrahydrofolate + L-Homocysteine <=> Tetrahydrofolate + L-Methionine (R00946, EC 2.1.1.13). Catalysed by 5-methyltetrahydrofolate--homocysteine methyltransferase: metH (PU634_13990). Alternatively: 5-Methyltetrahydropteroyltri-L-glutamate + L-Homocysteine <=> Tetrahydropteroyltri-L-glutamate + L-Methionine (R04405, EC 2.1.1.14). Catalysed by 5-methyltetrahydropteroyltriglutamate--homocysteine methyltransferase: PU634_07735.

Reaction sequence 12:
Step 1: Cob(II)yrinate a,c diamide <=> Adenosyl cobyrinate a,c diamide. 2 ATP + 2 Cob(II)yrinate a,c diamide + [Reduced NADPH---hemoprotein reductase] <=> 2 Triphosphate + 2 Adenosyl cobyrinate a,c diamide + [Oxidized NADPH---hemoprotein reductase] (R12184, EC 2.5.1.17). Catalysed by cob(I)alamin adenosyltransferase: PU634_14615; cob(I)alamin adenosyltransferase: cobO (PU634_08495).
Step 2: Adenosyl cobyrinate a,c diamide <=> Adenosyl cobyrinate hexaamide. Adenosyl cobyrinate a,c diamide + 4 L-Glutamine + 4 ATP + 4 H2O <=> Adenosyl cobyrinate hexaamide + 4 L-Glutamate + 4 Orthophosphate + 4 ADP (R05225, EC 6.3.5.10). Catalysed by adenosylcobyric acid synthase: PU634_08500.
Step 3: Adenosyl cobyrinate hexaamide <=> Adenosyl cobinamide. ATP + Adenosyl cobyrinate hexaamide + (R)-1-Aminopropan-2-ol <=> ADP + Orthophosphate + Adenosyl cobinamide (R07302, EC 6.3.1.10). Catalysed by adenosylcobinamide-phosphate synthase: PU634_14130.
Step 4: Adenosyl cobinamide <=> Adenosyl cobinamide phosphate. Adenosyl cobinamide + ATP <=> Adenosyl cobinamide phosphate + ADP (R05221, EC 2.7.1.156). Catalysed by adenosylcobinamide kinase / adenosylcobinamide-phosphate guanylyltransferase: cobU (PU634_12235). Alternatively: Adenosyl cobinamide + GTP <=> Adenosyl cobinamide phosphate + GDP (R06558, EC 2.7.1.156). Catalysed by adenosylcobinamide kinase / adenosylcobinamide-phosphate guanylyltransferase: cobU.
- Alternative to steps 3-4: Adenosyl cobyrinate hexaamide <=> Adenosyl cobinamide phosphate. Adenosyl cobyrinate hexaamide + D-1-Aminopropan-2-ol O-phosphate + ATP <=> Adenosyl cobinamide phosphate + ADP + Orthophosphate (R06529, EC 6.3.1.10). Catalysed by adenosylcobinamide-phosphate synthase: PU634_14130.
Step 5: Adenosyl cobinamide phosphate <=> Adenosine-GDP-cobinamide. Adenosyl cobinamide phosphate + GTP <=> Adenosine-GDP-cobinamide + Diphosphate (R05222, EC 2.7.7.62). Catalysed by adenosylcobinamide kinase / adenosylcobinamide-phosphate guanylyltransferase: cobU.
Step 6: New starting compound: Dimethylbenzimidazole <=> N1-(5-Phospho-alpha-D-ribosyl)-5,6-dimethylbenzimidazole. Nicotinate D-ribonucleotide + Dimethylbenzimidazole <=> Nicotinate + N1-(5-Phospho-alpha-D-ribosyl)-5,6-dimethylbenzimidazole + H+ (R04148, EC 2.4.2.21). Catalysed by nicotinate-nucleotide--dimethylbenzimidazole phosphoribosyltransferase: cobT (PU634_08580).
Step 7: N1-(5-Phospho-alpha-D-ribosyl)-5,6-dimethylbenzimidazole <=> alpha-Ribazole. N1-(5-Phospho-alpha-D-ribosyl)-5,6-dimethylbenzimidazole + H2O <=> alpha-Ribazole + Orthophosphate (R04594, EC 3.1.3.73). Catalysed by alpha-ribazole phosphatase: PU634_08590.
Step 8: Adenosine-GDP-cobinamide + alpha-Ribazole <=> Cobamide coenzyme. Cobamide coenzyme + GMP <=> Adenosine-GDP-cobinamide + alpha-Ribazole (R05223, EC 2.7.8.26). Catalysed by adenosylcobinamide-GDP ribazoletransferase: cobS (PU634_08585).

Reaction sequence 13:
Step 1: GTP <=> 2,5-Diamino-6-(5-phospho-D-ribosylamino)pyrimidin-4(3H)-one. GTP + 4 H2O <=> Formate + 2,5-Diamino-6-(5-phospho-D-ribosylamino)pyrimidin-4(3H)-one + 2 Orthophosphate (R00425, EC 3.5.4.25). Catalysed by GTP cyclohydrolase II: ribA (PU634_08945); 3,4-dihydroxy 2-butanone 4-phosphate synthase / GTP cyclohydrolase II: ribBA (PU634_11780).
Step 2: 2,5-Diamino-6-(5-phospho-D-ribosylamino)pyrimidin-4(3H)-one <=> 5-Amino-6-(5'-phosphoribosylamino)uracil. 2,5-Diamino-6-(5-phospho-D-ribosylamino)pyrimidin-4(3H)-one + H2O <=> 5-Amino-6-(5'-phosphoribosylamino)uracil + Ammonia (R03459, EC 3.5.4.26). Catalysed by diaminohydroxyphosphoribosylaminopyrimidine deaminase / 5-amino-6-(5-phosphoribosylamino)uracil reductase: ribD (PU634_11790).
Step 3: 5-Amino-6-(5'-phosphoribosylamino)uracil <=> 5-Amino-6-(5'-phospho-D-ribitylamino)uracil. 5-Amino-6-(5'-phospho-D-ribitylamino)uracil + NADP+ <=> 5-Amino-6-(5'-phosphoribosylamino)uracil + NADPH + H+ (R03458, EC 1.1.1.193). Catalysed by diaminohydroxyphosphoribosylaminopyrimidine deaminase / 5-amino-6-(5-phosphoribosylamino)uracil reductase: ribD.
Step 4: 5-Amino-6-(5'-phospho-D-ribitylamino)uracil <=> 5-Amino-6-(1-D-ribitylamino)uracil. 5-Amino-6-(5'-phospho-D-ribitylamino)uracil + H2O <=> 5-Amino-6-(1-D-ribitylamino)uracil + Orthophosphate (R07280, EC 3.1.3.104). Catalysed by FMN hydrolase / 5-amino-6-(5-phospho-D-ribitylamino)uracil phosphatase: PU634_16100.
Step 5: New starting compound: D-Ribulose 5-phosphate <=> L-3,4-Dihydroxybutan-2-one 4-phosphate. D-Ribulose 5-phosphate <=> L-3,4-Dihydroxybutan-2-one 4-phosphate + Formate (R07281, EC 4.1.99.12). Catalysed by 3,4-dihydroxy 2-butanone 4-phosphate synthase / GTP cyclohydrolase II: ribBA.
Step 6: 5-Amino-6-(1-D-ribitylamino)uracil + L-3,4-Dihydroxybutan-2-one 4-phosphate <=> 6,7-Dimethyl-8-(D-ribityl)lumazine. 5-Amino-6-(1-D-ribitylamino)uracil + L-3,4-Dihydroxybutan-2-one 4-phosphate <=> 6,7-Dimethyl-8-(D-ribityl)lumazine + 2 H2O + Orthophosphate (R04457, EC 2.5.1.78). Catalysed by 6,7-dimethyl-8-ribityllumazine synthase: ribE (PU634_11730).
Step 7: 6,7-Dimethyl-8-(D-ribityl)lumazine <=> Riboflavin. 2 6,7-Dimethyl-8-(D-ribityl)lumazine <=> Riboflavin + 5-Amino-6-(1-D-ribitylamino)uracil (R00066, EC 2.5.1.9). Catalysed by riboflavin synthase: PU634_07345, PU634_11785.
Step 8: Riboflavin <=> FMN. ATP + Riboflavin <=> ADP + FMN (R00549, EC 2.7.1.26). Catalysed by riboflavin kinase / FMN adenylyltransferase: ribF (PU634_13170).
Step 9: FMN <=> FAD. ATP + FMN <=> Diphosphate + FAD (R00161, EC 2.7.7.2). Catalysed by riboflavin kinase / FMN adenylyltransferase: ribF.

Reaction sequence 14:
Step 1: L-Leucine <=> 4-Methyl-2-oxopentanoate. L-Leucine + 2-Oxoglutarate <=> 4-Methyl-2-oxopentanoate + L-Glutamate (R01090, EC 2.6.1.42). Catalysed by branched-chain amino acid aminotransferase: PU634_16020.
Step 2: 4-Methyl-2-oxopentanoate + Enzyme N6-(lipoyl)lysine => [Dihydrolipoyllysine-residue (2-methylpropanoyl)transferase] S-(3-methylbutanoyl)dihydrolipoyllysine. 4-Methyl-2-oxopentanoate + Thiamin diphosphate <=> 3-Methyl-1-hydroxybutyl-ThPP + CO2 (R07601, EC 1.2.4.4). Catalysed by 2-oxoisovalerate dehydrogenase E1 component subunit alpha: PU634_11085; 2-oxoisovalerate dehydrogenase E1 component subunit beta: PU634_11080. Then: 3-Methyl-1-hydroxybutyl-ThPP + Enzyme N6-(lipoyl)lysine <=> [Dihydrolipoyllysine-residue (2-methylpropanoyl)transferase] S-(3-methylbutanoyl)dihydrolipoyllysine + Thiamin diphosphate (R07602, EC 1.2.4.4). Catalysed by 2-oxoisovalerate dehydrogenase E1 component subunit alpha: PU634_11085; 2-oxoisovalerate dehydrogenase E1 component subunit beta: PU634_11080.
Step 3: [Dihydrolipoyllysine-residue (2-methylpropanoyl)transferase] S-(3-methylbutanoyl)dihydrolipoyllysine <=> 3-Methylbutanoyl-CoA + Enzyme N6-(dihydrolipoyl)lysine. 3-Methylbutanoyl-CoA + Enzyme N6-(dihydrolipoyl)lysine <=> CoA + [Dihydrolipoyllysine-residue (2-methylpropanoyl)transferase] S-(3-methylbutanoyl)dihydrolipoyllysine (R04097, EC 2.3.1.168). Catalysed by 2-oxoisovalerate dehydrogenase E2 component (dihydrolipoyl transacylase): PU634_11075.
Step 4: Enzyme N6-(dihydrolipoyl)lysine <=> Enzyme N6-(lipoyl)lysine. Reaction R07618 (lpdA), as in step 6 of reaction sequence 4.
Step 5: From the product of step 3: 3-Methylbutanoyl-CoA <=> 3-Methylcrotonyl-CoA. 3-Methylbutanoyl-CoA + FAD <=> 3-Methylcrotonyl-CoA + FADH2 (R04095, EC 1.3.8.4). Catalysed by isovaleryl-CoA dehydrogenase: PU634_01720.
Step 6: 3-Methylcrotonyl-CoA <=> 3-Methylglutaconyl-CoA. ATP + 3-Methylcrotonyl-CoA + HCO3- <=> ADP + Orthophosphate + 3-Methylglutaconyl-CoA (R04138, EC 6.4.1.4). Catalysed by 3-methylcrotonyl-CoA carboxylase alpha subunit: PU634_01705; 3-methylcrotonyl-CoA carboxylase beta subunit: PU634_01715.
Step 7: 3-Methylglutaconyl-CoA <=> (S)-3-Hydroxy-3-methylglutaryl-CoA. (S)-3-Hydroxy-3-methylglutaryl-CoA <=> 3-Methylglutaconyl-CoA + H2O (R02085, EC 4.2.1.18). Catalysed by methylglutaconyl-CoA hydratase: PU634_01710.
Step 8: (S)-3-Hydroxy-3-methylglutaryl-CoA <=> Acetoacetate. (S)-3-Hydroxy-3-methylglutaryl-CoA <=> Acetyl-CoA + Acetoacetate (R01360, EC 4.1.3.4). Catalysed by hydroxymethylglutaryl-CoA lyase: PU634_01700.

Reaction sequence 15:
Step 1: Chorismate <=> 4-Hydroxybenzoate. 4-Hydroxybenzoate + Pyruvate <=> Chorismate (R01302, EC 4.1.3.40). Catalysed by chorismate lyase: PU634_14765.
Step 2: 4-Hydroxybenzoate + all-trans-Polyprenyl diphosphate <=> 4-Hydroxy-3-polyprenylbenzoate. all-trans-Polyprenyl diphosphate + 4-Hydroxybenzoate <=> 4-Hydroxy-3-polyprenylbenzoate + Diphosphate (R05000, EC 2.5.1.39). Catalysed by 4-hydroxybenzoate polyprenyltransferase: ubiA (PU634_14760).
Step 3: 4-Hydroxy-3-polyprenylbenzoate <=> 2-Polyprenylphenol. 2-Polyprenylphenol + CO2 <=> 4-Hydroxy-3-polyprenylbenzoate (R04985, EC 4.1.1.98). Catalysed by 4-hydroxy-3-polyprenylbenzoate decarboxylase: ubiD (PU634_00095); flavin prenyltransferase: PU634_14255.
Step 4: 2-Polyprenylphenol <=> 2-Polyprenyl-6-hydroxyphenol. 2-Polyprenylphenol + NADPH + H+ + Oxygen <=> 2-Polyprenyl-6-hydroxyphenol + NADP+ + H2O (R08768, EC 1.14.13.240). Catalysed by 2-polyprenylphenol 6-hydroxylase: PU634_09880.
Step 5: 2-Polyprenyl-6-hydroxyphenol <=> 2-Polyprenyl-6-methoxyphenol. 2-Polyprenyl-6-hydroxyphenol + S-Adenosyl-L-methionine <=> 2-Polyprenyl-6-methoxyphenol + S-Adenosyl-L-homocysteine (R08769, EC 2.1.1.222). Catalysed by 2-polyprenyl-6-hydroxyphenyl methylase / 3-demethylubiquinone-9 3-methyltransferase: ubiG (PU634_06175).
Step 6: 2-Polyprenyl-6-methoxyphenol <=> 2-Methoxy-6-all-trans-polyprenyl-1,4-benzoquinol. 2-Polyprenyl-6-methoxyphenol + Oxygen <=> 2-Methoxy-6-all-trans-polyprenyl-1,4-benzoquinol + H2O (R12658, EC 1.14.13.-). Catalysed by 2-octaprenyl-6-methoxyphenol hydroxylase: ubiH (PU634_09885).
Step 7: 2-Methoxy-6-all-trans-polyprenyl-1,4-benzoquinol <=> 5-Methoxy-2-methyl-3-(all-trans-polyprenyl)benzene-1,4-diol. S-Adenosyl-L-methionine + 2-Methoxy-6-all-trans-polyprenyl-1,4-benzoquinol <=> S-Adenosyl-L-homocysteine + 5-Methoxy-2-methyl-3-(all-trans-polyprenyl)benzene-1,4-diol (R09737, EC 2.1.1.201). Catalysed by demethylmenaquinone methyltransferase / 2-methoxy-6-polyprenyl-1,4-benzoquinol methylase: ubiE (PU634_00035).
Step 8: 5-Methoxy-2-methyl-3-(all-trans-polyprenyl)benzene-1,4-diol <=> 3-Demethylubiquinol. 5-Methoxy-2-methyl-3-(all-trans-polyprenyl)benzene-1,4-diol + Reduced acceptor + Oxygen <=> 3-Demethylubiquinol + Acceptor + H2O (R12067, EC 1.14.99.60). Catalysed by 3-demethoxyubiquinol 3-hydroxylase: PU634_11365.
Step 9: 3-Demethylubiquinol <=> Ubiquinol. S-Adenosyl-L-methionine + 3-Demethylubiquinol <=> S-Adenosyl-L-homocysteine + Ubiquinol (R12657, EC 2.1.1.64). Catalysed by 2-polyprenyl-6-hydroxyphenyl methylase / 3-demethylubiquinone-9 3-methyltransferase: ubiG.

Reaction sequence 16:
Step 1: Oxaloacetate + Propanoyl-CoA <=> 2-Methylcitrate. 2-Methylcitrate + CoA <=> Propanoyl-CoA + Oxaloacetate + H2O (R00931, EC 2.3.3.5). Catalysed by 2-methylcitrate synthase: prpC.
Step 2: 2-Methylcitrate <=> 2-Methyl-trans-aconitate. 2-Methylcitrate <=> 2-Methyl-trans-aconitate + H2O (R11263, EC 4.2.1.117). Catalysed by 2-methylcitrate dehydratase (2-methyl-trans-aconitate forming): acnD (PU634_07590).
Step 3: 2-Methyl-trans-aconitate <=> (Z)-But-2-ene-1,2,3-tricarboxylate (R11264, EC 5.3.3.-). Catalysed by 2-methylaconitate isomerase: prpF (PU634_07585).

This pathway is Metabolic pathways - Oceanimonas pelagia.
KEGG pathway ope01100
